Folate metabolism in Enterococcus faecium E1604
Subsystem of AGORA2 Enterococcus faecium E1604, a genome-scale metabolic model of Enterococcus faecium E1604, version 2.01. It holds 11 reactions and 12 genes.

- meso-2,6-Diaminoheptanedioate + H2O + NADP+ <-> H+ + L-2-Amino-6-oxopimelate + NADPH + Ammonium in the cytosol. Meso-diaminopimelate D-dehydrogenase (EC 1.4.1.16), encoded by 1138902.3.2009.peg. MetaNetX MNXR93769.
- ATP + Dihydropteroate + L-glutamate -> ADP + 7,8-Dihydrofolate + H+ + phosphate in the cytosol. dihydrofolate synthase (EC 6.3.2.12), encoded by 1138902.3.349_11_19.peg. MetaNetX MNXR32670.
- 7,8-Dihydrofolate + NADP+ <-> Folate + NADPH in the cytosol. dihydrofolate reductase (EC 1.5.1.3), encoded by OIG_RS09995 or OIG_RS14070 or OIG_RS12950. MetaNetX MNXR2269.
- 7,8-Dihydrofolate + H+ + NADPH <-> NADP+ + 5,6,7,8-Tetrahydrofolate in the cytosol. Dihydrofolate Reductase (EC 1.5.1.3), encoded by 1138902.3.1333_12.peg or 1138902.3.1565_12.peg or 1138902.3.713_12.peg. Rhea 15012; KEGG R00939; MetaNetX MNXR97401.
- ATP + L-glutamate + 5,6,7,8-Tetrahydrofolate -> ADP + H+ + phosphate + Tetrahydrofolyl-[Glu](2) in the cytosol. TetrahydrofolateL-glutamate gamma-ligase (ADP-forming) (EC 6.3.2.17), encoded by 1138902.3.349_11_19.peg. MetaNetX MNXR82872.
- ATP + Formate + 5,6,7,8-Tetrahydrofolate -> 10-Formyltetrahydrofolate + ADP + phosphate in the cytosol. Formate-Tetrahydrofolate Ligase (EC 6.3.2.17), encoded by OIG_RS11220. MetaNetX MNXR2319.
- 10-Formyltetrahydrofolate + ATP + 4 L-glutamate -> 10-formyltetrahydrofolate-[Glu](5) + ADP + 3 H2O + H+ + phosphate in the cytosol. Folylpolyglutamate Synthetase (10Fthf) (EC 6.3.2.17), encoded by OIG_RS08165 and OIG_RS08165. MetaNetX MNXR81305.
- H2O + 5,10-Methenyltetrahydrofolate <-> 10-Formyltetrahydrofolate + H+ in the cytosol. Methenyltetrahydrofolate Cyclohydrolase (EC 3.5.4.9), encoded by OIG_RS11220 or (OIG_RS08600 and OIG_RS08600). Rhea 23703; KEGG R01655; MetaNetX MNXR101748.
- 5-formyltetrahydrofolate(2-) + ATP -> ADP + 5,10-Methenyltetrahydrofolate + phosphate in the cytosol. 5-Formethyltetrahydrofolate Cyclo-Ligase (EC 6.3.3.2), encoded by OIG_RS12925. Rhea 10491; KEGG R02301; MetaNetX MNXR99668.
- 5,10-Methylenetetrahydrofolate + NADP+ <-> 5,10-Methenyltetrahydrofolate + NADPH in the cytosol. Methylenetetrahydrofolate Dehydrogenase (NADP) (EC 1.5.1.5), encoded by OIG_RS08600 and OIG_RS08600. Rhea 22815; KEGG R01220; MetaNetX MNXR101749.
- 5-Methyltetrahydrofolate + NADP+ <-> 2 H+ + 5,10-Methylenetetrahydrofolate + NADPH in the cytosol. methylenetetrahydrofolate reductase NADPH2 (EC 1.5.1.20), no gene assigned. MetaNetX MNXR3645.